One subsystem of 1496.6003.PATRIC.KEGGprot.bhi (csbl/cdifficile_diet_interactions), a genome-scale metabolic model of an organism or community that the file does not name: 9 reactions and 16 genes.
The model file names no subsystems; reactions are grouped by the subsystem or pathway that their identifiers have in BiGG, VMH, KEGG or MetaCyc, so a group may be only a fragment of its pathway.
Gene identifiers with a prefix, such as bthi:BTK_04255, appear to be sequence matches in KEGG and can belong to other species.

1. 2-(2-carboxy-4-methylthiazol-5-yl)ethyl phosphate isomerase, EC 5.3.99.10
   (2R,5Z)-4-methyl-5-[2-(phosphonatooxy)ethylidene]-2,5-dihydro-1,3-thiazole-2-carboxylate => 2-(2-Carboxy-4-methylthiazol-5-yl)ethyl phosphate  (cytosol)
   Genes: bthi:BTK_04255

2. Hydroxyethylthiazole Kinase, EC 2.7.1.50
   4-Methyl-5--2-hydroxyethyl-thiazole + ATP <=> ADP + H+ + 4-Methyl-5--2-phosphoethyl-thiazole  (cytosol)
   Genes: bmet:BMMGA3_07545 or cdf:CD630_16000 or beo:BEH_07000

3. Tmp-Ppase, EC 2.5.1.3
   4-Methyl-5--2-phosphoethyl-thiazole + 4-Amino-2-methyl-5-diphosphomethylpyrimidine + H+ <=> PPi + Thiamine phosphate  (cytosol)
   Genes: cdf:CD630_16010 or cdf:CD630_17060 or pbj:VN24_01925

4. Rxnqt-4191.D, EC 3.1.3.-, 3.1.3.100, 3.1.3.2
   Thiamine phosphate + H2O => Thiamin + Phosphate + H+  (cytosol)
   Genes: psuu:Psuf_007680 or pdc:CDIF630_03668 or ddh:Desde_2778 or cdf:CD630_25760 or llm:llmg_1854

5. Thiamine Pyrophosphokinase, EC 2.7.6.2
   ATP + Thiamin <=> AMP + TPP + H+  (cytosol)
   Genes: jpo:G7058_02120 or cdf:CD630_25740

6. Thiamin Diphosphate Phosphohydrolase, EC 3.6.1.15
   TPP + H2O <=> Phosphate + H+ + Thiamine phosphate  (cytosol)
   Genes: psuu:Psuf_007680 or pdc:CDIF630_03668 or ddh:Desde_2778 or cdf:CD630_25760

7. 1-Deoxy-D-Xylulose-5-Phosphate Synthase, EC 2.2.1.7
   Pyruvate + H+ + Glyceraldehyde3-phosphate => CO2 + 1-deoxy-D-xylulose5-phosphate  (cytosol)
   Genes: cdf:CD630_12070

8. Hydroxymethylpyrimidine Kinase (Phosphorylating), EC 2.7.1.49
   Toxopyrimidine + ATP <=> ADP + H+ + 4-Amino-5-phosphomethyl-2-methylpyrimidine  (cytosol)
   Genes: cdf:CD630_15990

9. Hydroxymethylpyrimidine Phosphokinase, EC 2.7.4.7
   4-Amino-5-phosphomethyl-2-methylpyrimidine + ATP <=> ADP + 4-Amino-2-methyl-5-diphosphomethylpyrimidine  (cytosol)
   Genes: cdf:CD630_15990

Genes: psuu:Psuf_007680, pdc:CDIF630_03668, ddh:Desde_2778, cdf:CD630_25760, llm:llmg_1854, bthi:BTK_04255, cdf:CD630_16010, cdf:CD630_17060, pbj:VN24_01925, bmet:BMMGA3_07545, cdf:CD630_16000, beo:BEH_07000, cdf:CD630_12070, jpo:G7058_02120, cdf:CD630_25740, cdf:CD630_15990

Subsystem: Thiamine metabolism